Nicotinate and nicotinamide metabolism in Laribacter hongkongensis HLHK9
Subsystem of KBase model GCF_000021025.1, a genome-scale metabolic model of Laribacter hongkongensis HLHK9. It holds 11 reactions and 10 genes.
The model file names no subsystems; reactions are grouped by the subsystem or pathway that their identifiers have in BiGG, VMH, KEGG or MetaCyc, so a group may be only a fragment of its pathway.

1. N-Ribosylnicotinamide:orthophosphate ribosyltransferase (rxn01646_c0), EC 2.4.2.1
   Phosphate + N-Ribosylnicotinamide ⇌ H+ + Nicotinamide + Ribose 1-phosphate  (cytosol)
   Genes: LHK_RS11170

2. Nicotinate D-ribonucleoside:orthophosphate ribosyltransferase (rxn01647_c0), EC 2.4.2.1
   Phosphate + Nicotinate D-ribonucleoside ⇌ H+ + Niacin + Ribose 1-phosphate  (cytosol)
   Genes: LHK_RS11170

3. NADPH:NAD+ oxidoreductase (B-specific) (rxn00083_c0), EC 1.6.1.1, 1.6.1.2, 1.6.1.3
   NAD + NADPH ⇌ NADH + NADP  (cytosol)
   Genes: (LHK_RS14870 and LHK_RS14865) or LHK_RS14860

4. ATP:NAD+ 2'-phosphotransferase (rxn00077_c0), EC 2.7.1.23
   ATP + NAD ⇌ NADP + ADP + H+  (cytosol)
   Genes: LHK_RS05630

5. L-aspartate:oxygen oxidoreductase (rxn00338_c0), EC 1.4.3.16
   O2 + L-Aspartate → H2O2 + H+ + Iminoaspartate  (cytosol)
   Genes: LHK_RS00005

6. glycerone phosphate:iminosuccinate alkyltransferase (cyclizing) (rxn02988_c0), EC 2.5.1.72
   Glycerone-phosphate + Iminoaspartate → 2 H2O + Phosphate + Quinolinate  (cytosol)
   Genes: LHK_RS01705

7. Nicotinate-nucleotide:pyrophosphate phosphoribosyltransferase (carboxylating) (rxn02402_c0), EC 2.4.2.19
   H+ + PRPP + Quinolinate → CO2 + PPi + Nicotinate ribonucleotide  (cytosol)
   Genes: LHK_RS08350

8. ATP:nicotinamide-nucleotide adenylyltransferase (rxn02155_c0), EC 2.7.7.1, 2.7.7.18
   ATP + Nicotinate ribonucleotide ⇌ PPi + Deamido-NAD  (cytosol)
   Genes: LHK_RS00660

9. Deamido-NAD+:L-glutamine amido-ligase (AMP-forming) (rxn00190_c0), EC 6.3.5.1
   H2O + ATP + L-Glutamine + Deamido-NAD → NAD + PPi + AMP + L-Glutamate + 2 H+  (cytosol)
   Genes: LHK_RS05885

10. deamido-NAD+:ammonia ligase (AMP-forming) (rxn00138_c0), EC 6.3.1.5, 6.3.5.1
   ATP + NH3 + Deamido-NAD → NAD + PPi + AMP + 2 H+  (cytosol)
   Genes: LHK_RS05885

11. ATP:beta-D-ribosylnicotinate 5-phosphotransferase (rxn02401_c0), EC 2.7.1.173, 2.7.1.22
   ATP + Nicotinate D-ribonucleoside → ADP + H+ + Nicotinate ribonucleotide  (cytosol)